One subsystem of KBase model GCF_000270305.1, a genome-scale metabolic model of Clostridium sp. SY8519: 6 reactions and 10 genes.
The model file names no subsystems; reactions are grouped by the subsystem or pathway that their identifiers have in BiGG, VMH, KEGG or MetaCyc, so a group may be only a fragment of its pathway.

1. Butanoyl-CoA:acetate CoA-transferase, EC 2.8.3.8
   Acetate + Butyryl-CoA <=> Acetyl-CoA + Butyrate  (cytosol)
   Genes: CXIVA_RS06845 and CXIVA_RS12695 and CXIVA_RS03535

2. ATP:butanoate 1-phosphotransferase, EC 2.7.2.7
   ATP + Butyrate <=> ADP + Butanoylphosphate  (cytosol)
   Genes: CXIVA_RS00390 and CXIVA_RS08305

3. 4-hydroxybutanoyl-CoA hydro-lyase, EC 4.2.1.120
   4-Hydroxybutyryl-CoA <=> H2O + 3-Butenoyl-CoA  (cytosol)
   Genes: CXIVA_RS07455

4. Vinylacetyl-CoA delta3-delta2-isomerase, EC 5.3.3.3
   3-Butenoyl-CoA <=> Crotonyl-CoA  (cytosol)
   Genes: CXIVA_RS07455

5. rxn02527, EC 1.1.1.-
   NADH + H+ + Butanal <=> NAD + n-Butanol  (cytosol)
   Genes: CXIVA_RS07410

6. Acetoacetate:CoA ligase (AMP-forming), EC 6.2.1.16
   ATP + CoA + Acetoacetate => PPi + AMP + H+ + Acetoacetyl-CoA  (cytosol)
   Genes: CXIVA_RS03145 and CXIVA_RS07480 and CXIVA_RS10525

Subsystem: Butanoate metabolism